Path2Models BMID000000140402: C5-Branched dibasic acid metabolism
Organism: Clostridium sticklandii (strain ATCC 12662 / DSM 519 / JCM 1433 / NCIB 10654)
4 reactions and 5 genes.
The model assigns no subsystems; reactions are grouped by the KEGG pathway of their KEGG reaction, so a group may be only a fragment of its pathway. Arrows are two-way because the pipeline did not curate directions.

- H2O + citraconate(2-) <=> D-erythro-3-methylmalate(2-) in the intracellular. R03898 (EC 4.2.1.35), encoded by CLOST_0415 or CLOST_0416. KEGG R03898.
- NADH(2-) + CO(2) + 2-oxobutanoate <=> D-erythro-3-methylmalate(2-) + NAD(+) in the intracellular. (2R,3S)-3-methylmalate:NAD+ oxidoreductase (EC 1.1.1.85, 1.1.1.n5), encoded by CLOST_0417. KEGG R00994.
- H2O + citraconate(2-) <=> D-citramalate(2-) in the intracellular. (R)-2-Methylmalate hydro-lyase (EC 4.2.1.35), encoded by CLOST_0415 or CLOST_0416. KEGG R03896.
- H(+) + 2 pyruvate <=> CO(2) + 2-acetyllactate in the intracellular. pyruvate:pyruvate acetaldehydetransferase (decarboxylating) (EC 2.2.1.6, 4.1.3.18), encoded by CLOST_1423 or MetaCyc_GJE9_1475_MONOMER. KEGG R00006, R00226.